One subsystem of AGORA2 Escherichia coli KTE95, a genome-scale metabolic model of Escherichia coli KTE95, version 2.01: 20 reactions and 18 genes.

- Glyceraldehyde 3-phosphate + H+ + Pyruvate -> CO2 + 1-deoxy-D-xylulose 5-phosphate in the cytosol. 1-deoxy-D-xylulose 5-phosphate synthase (EC 4.1.3.37), encoded by WGY_RS21130 or WP_000006832.1.
- 1-deoxy-D-xylulose 5-phosphate + H+ + NADPH <-> 2-C-methyl-D-erythritol 4-phosphate + NADP+ in the cytosol. 1-deoxy-D-xylulose reductoisomerase, reversible (EC 1.1.1.267), encoded by WGY_RS22235 or WP_000811923.1.
- 2-C-methyl-D-erythritol 4-phosphate + CTP + H+ -> 4-(cytidine 5-diphospho)-2-C-methyl-D-erythritol + Diphosphate in the cytosol. 2-C-methyl-D-erythritol 4-phosphate cytidylyltransferase (EC 2.7.7.60), encoded by WGY_RS08450 or WP_000246131.1.
- 4-(cytidine 5-diphospho)-2-C-methyl-D-erythritol + ATP -> 2-phospho-4-(cytidine 5-diphospho)-2-C-methyl-D-erythritol + ADP + H+ in the cytosol. 4-(cytidine 5-diphospho)-2-C-methyl-D-erythritol kinase (EC 2.7.1.148), encoded by WGY_RS16630.
- 2-phospho-4-(cytidine 5-diphospho)-2-C-methyl-D-erythritol -> 2-C-methyl-D-erythritol 2,4-cyclodiphosphate + CMP in the cytosol. 2-C-methyl-D-erythritol 2,4-cyclodiphosphate synthase (EC 4.6.1.12), encoded by WP_001544894.1 or WGY_RS08455.
- 2-C-methyl-D-erythritol 2,4-cyclodiphosphate + NADH -> 1-hydroxy-2-methyl-2-(E)-butenyl 4-diphosphate + H2O + NAD+ in the cytosol. 2C-methyl-D-erythritol 2,4 cyclodiphosphate dehydratase (EC 1.17.7.1), encoded by WGY_RS09800.
- 1-hydroxy-2-methyl-2-(E)-butenyl 4-diphosphate + H+ + NADH -> Dimethylallyl diphosphate + H2O + NAD+ in the cytosol. 1-hydroxy-2-methyl-2-(E)-butenyl 4-diphosphate reductase (dmpp) (EC 1.17.1.2), encoded by WGY_RS22925 or WP_001166395.1.
- Aspulvinone E + 2 Dimethylallyl diphosphate <-> Aspulvinone H + 2 Diphosphate in the cytosol. Dimethylallyl-diphosphate:aspulvinone-E dimethylallyltransferase, encoded by WGY_RS01985.
- 1-hydroxy-2-methyl-2-(E)-butenyl 4-diphosphate + H+ + NADPH <-> Dimethylallyl diphosphate + H2O + NADP+ in the cytosol. 4-hydroxy-3-methylbut-2-enyl diphosphate reductase (NADP), reversible (EC 1.17.1.2), encoded by WGY_RS22925 or WP_001166395.1.
- Dimethylallyl diphosphate + Leachianone G <-> Diphosphate + Sophoraflavanone G in the cytosol. dimethylallyl-diphosphate:leachianone-G 2-dimethylallyltransferase, encoded by WGY_RS01325.
- Dimethylallyl diphosphate + Naringenin <-> Flavaprenin + Diphosphate in the cytosol. dimethylallyl-diphosphate:naringenin 8-dimethylallyltransferase, encoded by WGY_RS02535 or WP_001545069.1.
- 1-hydroxy-2-methyl-2-(E)-butenyl 4-diphosphate + H+ + NADH -> H2O + Isopentenyl diphosphate + NAD+ in the cytosol. 1-hydroxy-2-methyl-2-(E)-butenyl 4-diphosphate reductase (ipdp) (EC 1.17.1.2), encoded by WGY_RS22925 or WP_001166395.1.
- 2-trans,6-trans,10-trans-geranylgeranyl diphosphate(3-) + Isopentenyl diphosphate -> all-trans-Pentaprenyl diphosphate + Diphosphate in the cytosol. geranylgeranyltranstransferase (EC 2.5.1.81), encoded by WGY_RS06285.
- Isopentenyl diphosphate + all-trans-Pentaprenyl diphosphate -> all-trans-Hexaprenyl diphosphate + Diphosphate in the cytosol. trans-pentaprenyltranstransferase (EC 2.5.1.90), encoded by WGY_RS06285.
- all-trans-Hexaprenyl diphosphate + Isopentenyl diphosphate -> all-trans-Heptaprenyl diphosphate + Diphosphate in the cytosol. trans-hexaprenyltranstransferase (EC 2.5.1.30), encoded by WGY_RS06285.
- all-trans-Heptaprenyl diphosphate + Isopentenyl diphosphate -> all-trans-Octaprenyl diphosphate + Diphosphate in the cytosol. all-trans-Heptaprenyltransferase (EC 2.5.1.90), encoded by WGY_RS06285.
- Farnesyl diphosphate + 4 Isopentenyl diphosphate -> all-trans-Heptaprenyl diphosphate + 4 Diphosphate in the cytosol. prenyl transferase (EC 2.5.1.30), no gene assigned.
- 1-hydroxy-2-methyl-2-(E)-butenyl 4-diphosphate + H+ + NADPH -> H2O + Isopentenyl diphosphate + NADP+ in the cytosol. isopentenyl-diphosphateNAD(P)+ oxidoreductase (EC 1.17.1.2), encoded by WGY_RS22925 or WP_001166395.1.
- H2O + O2 + Prenyl-L-cysteine -> L-cysteine + Hydrogen peroxide + Prenal in the cytosol. S-prenyl-L-cysteine:oxygen oxidoreductase, encoded by WP_001295196.1.
- 4-hydroxybenzoate + all-trans-Nonaprenyl diphosphate; solanesyl diphosphate <-> Nonaprenyl-4-hydroxybenzoate + Diphosphate in the cytosol. solanesyl-diphosphate:4-hydroxybenzoate nonaprenyltransferase, encoded by WGY_RS01985.

Genes: WGY_RS16630, WGY_RS01985, WGY_RS22925, WP_001166395.1, WGY_RS22235, WP_000811923.1, WGY_RS21130, WP_000006832.1, WGY_RS06285, WGY_RS01325, WGY_RS09800, WP_001544894.1, WGY_RS08455, WGY_RS08450, WP_000246131.1, WGY_RS02535, WP_001545069.1, WP_001295196.1

Subsystem: Terpenoid backbone biosynthesis